Cardiolipin Biosynthesis CL(i-12:0/i-17:0/a-13:0/a-15:0) (SMP0052698, PW053606)

Organism: Homo sapiens
Category: Disease

Steps:
1. NADH + Dihydroxyacetone phosphate + Hydrogen Ion => NAD + Glycerol 3-phosphate; catalyst: Glycerol-3-phosphate dehydrogenase [NAD(+)], cytoplasmic (GPD1)
2. Isododecanoyl-CoA + Glycerol 3-phosphate => Coenzyme A + LPA(i-12:0/0:0); catalyst: Glycerol-3-phosphate acyltransferase 1, mitochondrial (GPAM)
3. LPA(i-12:0/0:0) + Isoheptadecanoyl-CoA => Coenzyme A + PA(i-12:0/i-17:0); catalyst: 1-acyl-sn-glycerol-3-phosphate acyltransferase epsilon (AGPAT5)
4. Cytidine triphosphate + PA(i-12:0/i-17:0) => CDP-DG(i-12:0/i-17:0) + Pyrophosphate; catalyst: Phosphatidate cytidylyltransferase 2 (CDS2); EC 2.7.7.41
5. CDP-DG(i-12:0/i-17:0) + Glycerol 3-phosphate => Cytidine monophosphate + PGP(i-12:0/i-17:0); catalyst: CDP-diacylglycerol--glycerol-3-phosphate 3-phosphatidyltransferase, mitochondrial (PGS1); EC 2.7.8.5
6. PGP(i-12:0/i-17:0) + Water => PG(i-12:0/i-17:0) + Phosphate; catalyst: Phosphatidylglycerophosphatase and protein-tyrosine phosphatase 1 (PTPMT1)
7. CDP-DG(a-13:0/a-15:0) + PG(i-12:0/i-17:0) => Cytidine monophosphate + CL(i-12:0/i-17:0/a-13:0/a-15:0); catalyst: Cardiolipin synthase (CRLS1)

Linked pathways:
Glycolysis via Dihydroxyacetone phosphate

Proteins:
Phosphatidate cytidylyltransferase 2 (CDS2, O95674); Cardiolipin synthase (CRLS1, Q9UJA2); CDP-diacylglycerol--glycerol-3-phosphate 3-phosphatidyltransferase, mitochondrial (PGS1, Q32NB8); Glycerol-3-phosphate acyltransferase 1, mitochondrial (GPAM, Q9HCL2); Glycerol-3-phosphate dehydrogenase [NAD(+)], cytoplasmic (GPD1, P21695); Phosphatidylglycerophosphatase and protein-tyrosine phosphatase 1 (PTPMT1, Q8WUK0); 1-acyl-sn-glycerol-3-phosphate acyltransferase epsilon (AGPAT5, Q9NUQ2)

Metabolites:
CDP-DG(a-13:0/a-15:0); CDP-DG(i-12:0/i-17:0); CL(i-12:0/i-17:0/a-13:0/a-15:0); Coenzyme A; Cytidine monophosphate; Cytidine triphosphate; Dihydroxyacetone phosphate; Glycerol 3-phosphate; Hydrogen Ion; Isododecanoyl-CoA; Isoheptadecanoyl-CoA; LPA(i-12:0/0:0); NAD; NADH; PA(i-12:0/i-17:0); PG(i-12:0/i-17:0); PGP(i-12:0/i-17:0); Phosphate; Pyrophosphate; Water

Summary:
Cardiolipin (CL) is an important component of the inner mitochondrial membrane where it constitutes about 20% of the total lipid composition. It is essential for the optimal function of numerous enzymes that are involved in mitochondrial energy metabolism. (Wikipedia) Cardiolipin biosynthesis occurs mainly in the mitochondria, but there also exists an alternative synthesis route for CDP-diacylglycerol that takes place in the endoplasmic reticulum. This second route may supplement this pathway. All membrane-localized enzymes are coloured dark green in the image. First, dihydroxyacetone phosphate (or glycerone phosphate) from glycolysis is used by the cytosolic enzyme glycerol-3-phosphate dehydrogenase [NAD(+)] to synthesize sn-glycerol 3-phosphate. Second, the mitochondrial outer membrane enzyme glycerol-3-phosphate acyltransferase esterifies an acyl-group to the sn-1 position of sn-glycerol 3-phosphate to form 1-acyl-sn-glycerol 3-phosphate (lysophosphatidic acid or LPA). Third, the enzyme 1-acyl-sn-glycerol-3-phosphate acyltransferase converts LPA into phosphatidic acid (PA or 1,2-diacyl-sn-glycerol 3-phosphate) by esterifying an acyl-group to the sn-2 position of the glycerol backbone. PA is then transferred to the inner mitochondrial membrane to continue cardiolipin synthesis. Fourth, magnesium-dependent phosphatidate cytidylyltransferase catalyzes the conversion of PA into CDP-diacylglycerol. Fifth, CDP-diacylglycerol--glycerol-3-phosphate 3-phosphatidyltransferase synthesizes phosphatidylglycerophosphate (PGP). Sixth, phosphatidylglycerophosphatase and protein-tyrosine phosphatase dephosphorylates PGP to form phosphatidylglycerol (PG). Last, cardiolipin synthase catalyzes the synthesis of cardiolipin by transferring a phosphatidyl group from a second CDP-diacylglycerol to PG. It requires a divalent metal cation cofactor. Newly synthesized cardiolipins undergo remodeling, a process carried out by the enzyme tafazzin. A mutated tafazzin gene disrupts this post-synthetic remodeling and causes Barth syndrome (BTHS), an X-linked human disease (PMID: 16973164). BTHS patients seem to lack acyl specificity and consequently, many potential cardiolipin species can exist (PMID: 16226238).

References:
PMID 16678169, PMID 21173190, PMID 22409430, PMID 18238778, PMID 16460752, PMID 24549054, PMID 7772607, PMID 14702039, PMID 17974005